ecoli_k12_genome (kshitijtandon/fisabio-gapseq-workshop): (5Z)-dodecenoate biosynthesis I
Organism: an organism or community that the file does not name
57 reactions and 10 genes.

1. Dodecanoyl-[acyl-carrier protein]:malonyl-CoA C-acyltransferase(decarboxylating, oxoacyl- and enoyl-reducing), EC 1.3.1.9
   H+ + NADH + (2E)-Dodecenoyl-[acp] → NAD + Dodecanoyl-ACP  (cytosol)
   Genes: NP_414579.4 or NP_415804.1 or NP_416216.5 or NP_416319.1
   KEGG R04724; MetaNetX MNXR109080

2. dodecanoyl-[acyl-carrier-protein]:malonyl-[acyl-carrier-protein] C-acyltransferase (decarboxylating), EC 2.3.1.180
   H+ + Dodecanoyl-ACP + Malonyl-acyl-carrierprotein- → CO2 + 3-oxotetradecanoyl-acp + ACP  (cytosol)
   Genes: NP_414579.4 or NP_415609.1 or NP_415613.1 or NP_416216.5 or NP_416319.1 or NP_416826.1
   KEGG R04726; MetaNetX MNXR109082

3. (3R)-3-Hydroxytetradecanoyl-[acyl-carrier-protein]:NADP+ oxidoreductase, EC 1.1.1.100
   NADP + HMA ⇌ H+ + NADPH + 3-oxotetradecanoyl-acp  (cytosol)
   Genes: NP_414579.4 or NP_415611.1 or NP_416216.5 or NP_416319.1
   KEGG R04566; MetaNetX MNXR94944

4. (3R)-3-Hydroxybutanoyl-[acyl-carrier-protein] hydro-lyase, EC 4.2.1.59, 4.2.1.58, 4.2.1.60, 4.2.1.61
   (R)-3-Hydroxybutanoyl-[acyl-carrier protein] → H2O + But-2-enoyl-[acyl-carrier protein]  (cytosol)
   Genes: NP_414722.1 or NP_415474.1
   KEGG R04428; MetaNetX MNXR94886

5. Butyryl-[acyl-carrier protein]:malonyl-CoA C-acyltransferase(decarboxylating, oxoacyl- and enoyl-reducing), EC 1.3.1.9
   H+ + NADH + But-2-enoyl-[acyl-carrier protein] → NAD + Butyryl-ACP  (cytosol)
   Genes: NP_414579.4 or NP_415804.1 or NP_416216.5 or NP_416319.1
   KEGG R04429; MetaNetX MNXR108883

6. butyryl-[acyl-carrier protein]:malonyl-[acyl-carrier-protein] C-acyltransferase (decarboxylating), EC 2.3.1.180
   H+ + Butyryl-ACP + Malonyl-acyl-carrierprotein- → CO2 + 3-Oxohexanoyl-[acp] + ACP  (cytosol)
   Genes: NP_414579.4 or NP_415609.1 or NP_415613.1 or NP_416216.5 or NP_416319.1 or NP_416826.1
   KEGG R04952; MetaNetX MNXR109245

7. (3R)-3-Hydroxyhexanoyl-[acyl-carrier-protein]:NADP+ oxidoreductase, EC 1.1.1.100
   NADP + D-3-Hydroxyhexanoyl-[acp] ⇌ H+ + NADPH + 3-Oxohexanoyl-[acp]  (cytosol)
   Genes: NP_414579.4 or NP_415611.1 or NP_416216.5 or NP_416319.1
   KEGG R04953; MetaNetX MNXR94952

8. 3-hydroxyacyl-[acyl-carrier-protein] dehydratase (n-C4:0), EC 4.2.1.59, 4.2.1.58, 4.2.1.60, 4.2.1.61
   (R)-3-Hydroxyacyl-[acyl-carrier protein] ⇌ H2O + But-2-enoyl-[acyl-carrier protein]  (cytosol)
   Genes: NP_414722.1 or NP_415474.1

9. (3R)-3-Hydroxybutanoyl-[acyl-carrier-protein] hydro-lyase, EC 4.2.1.59, 4.2.1.58, 4.2.1.60, 4.2.1.61
   D-3-Hydroxyhexanoyl-[acp] ⇌ H2O + (2E)-Hexenoyl-[acp]  (cytosol)
   Genes: NP_414579.4 or NP_414722.1 or NP_415474.1 or NP_416216.5 or NP_416319.1
   KEGG R04954; MetaNetX MNXR94887

10. Hexanoyl-[acyl-carrier protein]:malonyl-CoA C-acyltransferase(decarboxylating, oxoacyl- and enoyl-reducing), EC 1.3.1.9
   H+ + NADH + (2E)-Hexenoyl-[acp] → NAD + Hexanoyl-ACP  (cytosol)
   Genes: NP_414579.4 or NP_415804.1 or NP_416216.5 or NP_416319.1
   KEGG R04955; MetaNetX MNXR109246

11. hexanoyl-[acyl-carrier protein]:malonyl-[acyl-carrier-protein] C-acyltransferase (decarboxylating), EC 2.3.1.180
   H+ + Hexanoyl-ACP + Malonyl-acyl-carrierprotein- → CO2 + 3-oxooctanoyl-acp + ACP  (cytosol)
   Genes: NP_414579.4 or NP_415609.1 or NP_415613.1 or NP_416216.5 or NP_416319.1 or NP_416826.1
   KEGG R04957; MetaNetX MNXR109248

12. (3R)-3-Hydroxyoctanoyl-[acyl-carrier-protein]:NADP+ oxidoreductase, EC 1.1.1.100
   NADP + (R)-3-Hydroxyoctanoyl-[acyl-carrier protein] ⇌ H+ + NADPH + 3-oxooctanoyl-acp  (cytosol)
   Genes: NP_414579.4 or NP_415611.1 or NP_416216.5 or NP_416319.1
   KEGG R04536; MetaNetX MNXR94953

13. (3R)-3-Hydroxypalmitoyl-[acyl-carrier-protein] hydro-lyase, EC 4.2.1.59, 4.2.1.58, 4.2.1.60, 4.2.1.61
   R-3-hydroxypalmitoyl-acyl-carrierprotein- ⇌ H2O + (2E)-Hexadecenoyl-[acp]  (cytosol)
   Genes: NP_414579.4 or NP_414722.1 or NP_415474.1 or NP_416216.5 or NP_416319.1
   KEGG R04544; MetaNetX MNXR94881

14. Hexadecanoyl-[acyl-carrier protein]:malonyl-CoA C-acyltransferase(decarboxylating, oxoacyl- and enoyl-reducing), EC 1.3.1.9
   H+ + NADH + (2E)-Hexadecenoyl-[acp] → NAD + hexadecanoyl-acp  (cytosol)
   Genes: NP_414579.4 or NP_415804.1 or NP_416216.5 or NP_416319.1
   KEGG R04969; MetaNetX MNXR109258

15. trans hexadecenoyl-[acp] reductase, EC 1.3.1.9
   H+ + NADH + (2E)-Hexadecenoyl-[acp] → NAD + Palmitoyl-ACP  (cytosol)
   Genes: NP_415804.1

16. 3-oxoacyl-[acyl-carrier-protein] synthase (n-C18:0), EC 2.3.1.41
   H+ + Malonyl-acyl-carrierprotein- + Palmitoyl-ACP → CO2 + ACP + 3-Oxooctadecanoyl-[acyl-carrier protein]  (cytosol)
   Genes: NP_415613.1 or NP_416826.1

17. 3-oxoacyl-[acyl-carrier-protein] reductase (n-C18:0), EC 1.1.1.100
   H+ + NADPH + 3-Oxooctadecanoyl-[acyl-carrier protein] ⇌ NADP + R-3-Hydroxyoctadecanoyl-acyl-carrierprotein-  (cytosol)
   Genes: NP_415611.1

18. 3-hydroxyacyl-[acyl-carrier-protein] dehydratase (n-C18:0), EC 4.2.1.59, 4.2.1.58, 4.2.1.60, 4.2.1.61
   R-3-Hydroxyoctadecanoyl-acyl-carrierprotein- → H2O + trans-octadec-2-enoyl-[acyl-carrier protein]  (cytosol)
   Genes: NP_414722.1 or NP_415474.1
   KEGG R07764; MetaNetX MNXR94883

19. (3R)-3-Hydroxybutanoyl-[acyl-carrier-protein] hydro-lyase, EC 4.2.1.59, 4.2.1.58, 4.2.1.60, 4.2.1.61
   (R)-3-Hydroxyoctanoyl-[acyl-carrier protein] → H2O + (2E)-Octenoyl-[acp]  (cytosol)
   Genes: NP_414579.4 or NP_414722.1 or NP_415474.1 or NP_416216.5 or NP_416319.1
   KEGG R04537; MetaNetX MNXR94888

20. Octanoyl-[acyl-carrier protein]:malonyl-CoA C-acyltransferase(decarboxylating, oxoacyl- and enoyl-reducing), EC 1.3.1.9
   H+ + NADH + (2E)-Octenoyl-[acp] → NAD + Octanoyl-ACP  (cytosol)
   Genes: NP_414579.4 or NP_415804.1 or NP_416216.5 or NP_416319.1
   KEGG R04958; MetaNetX MNXR109249

21. Octanoyl-[acyl-carrier protein]:malonyl-[acyl-carrier-protein] C-acyltransferase (decarboxylating), EC 2.3.1.180
   H+ + Octanoyl-ACP + Malonyl-acyl-carrierprotein- → CO2 + 3-oxodecanoyl-acp + ACP  (cytosol)
   Genes: NP_414579.4 or NP_415609.1 or NP_415613.1 or NP_416216.5 or NP_416319.1 or NP_416826.1
   KEGG R04960; MetaNetX MNXR109251

22. (3R)-3-Hydroxydecanoyl-[acyl-carrier-protein]:NADP+ oxidoreductase, EC 1.1.1.100
   H+ + NADPH + 3-oxodecanoyl-acp → NADP + (R)-3-Hydroxydecanoyl-[acyl-carrier protein]  (cytosol)
   Genes: NP_414579.4 or NP_415611.1 or NP_416216.5 or NP_416319.1
   KEGG R04534; MetaNetX MNXR94941

23. (3R)-3-Hydroxybutanoyl-[acyl-carrier-protein] hydro-lyase, EC 4.2.1.59, 4.2.1.58, 4.2.1.60, 4.2.1.61
   (R)-3-Hydroxydecanoyl-[acyl-carrier protein] ⇌ H2O + (2E)-Decenoyl-[acp]  (cytosol)
   Genes: NP_414579.4 or NP_414722.1 or NP_415474.1 or NP_416216.5 or NP_416319.1
   KEGG R04535; MetaNetX MNXR94876

24. Decanoyl-[acyl-carrier protein]:malonyl-CoA C-acyltransferase(decarboxylating, oxoacyl- and enoyl-reducing), EC 1.3.1.9
   H+ + NADH + (2E)-Decenoyl-[acp] → NAD + Decanoyl-ACP  (cytosol)
   Genes: NP_414579.4 or NP_415804.1 or NP_416216.5 or NP_416319.1
   KEGG R04961; MetaNetX MNXR109252

25. Decanoyl-[acyl-carrier protein]:malonyl-[acyl-carrier-protein] C-acyltransferase (decarboxylating), EC 2.3.1.180
   H+ + Decanoyl-ACP + Malonyl-acyl-carrierprotein- → CO2 + 3-oxododecanoyl-acp + ACP  (cytosol)
   Genes: NP_414579.4 or NP_415609.1 or NP_415613.1 or NP_416216.5 or NP_416319.1 or NP_416826.1
   KEGG R04963; MetaNetX MNXR109254

26. (3R)-3-Hydroxydodecanoyl-[acyl-carrier-protein]:NADP+ oxidoreductase, EC 1.1.1.100
   NADP + D-3-Hydroxydodecanoyl-[acp] ⇌ H+ + NADPH + 3-oxododecanoyl-acp  (cytosol)
   Genes: NP_414579.4 or NP_415611.1 or NP_416216.5 or NP_416319.1
   KEGG R04964; MetaNetX MNXR94942

27. (3R)-3-Hydroxypalmitoyl-[acyl-carrier-protein] hydro-lyase, EC 4.2.1.59, 4.2.1.58, 4.2.1.60, 4.2.1.61
   HMA ⇌ H2O + (2E)-Tetradecenoyl-[acp]  (cytosol)
   Genes: NP_414579.4 or NP_414722.1 or NP_415474.1 or NP_416216.5 or NP_416319.1
   KEGG R04568; MetaNetX MNXR94879

28. Tetradecanoyl-[acyl-carrier protein]:malonyl-CoA C-acyltransferase(decarboxylating, oxoacyl- and enoyl-reducing), EC 1.3.1.9
   H+ + NADH + (2E)-Tetradecenoyl-[acp] → NAD + Myristoyl-ACP  (cytosol)
   Genes: NP_414579.4 or NP_415804.1 or NP_416216.5 or NP_416319.1
   KEGG R04966; MetaNetX MNXR109255

29. Tetradecanoyl-[acyl-carrier protein]:malonyl-[acyl-carrier-protein] C-acyltransferase (decarboxylating), EC 2.3.1.180
   H+ + Myristoyl-ACP + Malonyl-acyl-carrierprotein- → CO2 + 3-oxohexadecanoyl-acp + ACP  (cytosol)
   Genes: NP_414579.4 or NP_415609.1 or NP_415613.1 or NP_416216.5 or NP_416319.1 or NP_416826.1
   KEGG R04968; MetaNetX MNXR109257

30. (3R)-3-Hydroxypalmitoyl-[acyl-carrier-protein]:NADP+ oxidoreductase, EC 1.1.1.100
   NADP + R-3-hydroxypalmitoyl-acyl-carrierprotein- ⇌ H+ + NADPH + 3-oxohexadecanoyl-acp  (cytosol)
   Genes: NP_414579.4 or NP_415611.1 or NP_416216.5 or NP_416319.1
   KEGG R04543; MetaNetX MNXR94946

31. (3R)-3-Hydroxybutanoyl-[acyl-carrier protein]:NADP+ oxidoreductase, EC 1.1.1.100
   NADP + (R)-3-Hydroxybutanoyl-[acyl-carrier protein] ⇌ H+ + NADPH + Acetoacetyl-ACP  (cytosol)
   Genes: NP_414579.4 or NP_415611.1 or NP_416216.5 or NP_416319.1
   KEGG R04533; MetaNetX MNXR94951

32. acyl-[acyl-carrier-protein]:NAD+ oxidoreductase, EC 1.3.1.9
   H+ + NADH + trans-2,3-Dehydroacyl-[acyl-carrier protein] → NAD + Acyl-[acyl-carrier protein]  (cytosol)
   Genes: NP_415804.1
   KEGG R01403; MetaNetX MNXR106970

33. (3R)-3-Hydroxypalmitoyl-[acyl-carrier protein] hydro-lyase, EC 4.2.1.59, 4.2.1.58, 4.2.1.60, 4.2.1.61
   R-3-hydroxypalmitoyl-acyl-carrierprotein- ⇌ H2O + 2-Hexadecenoyl-[acyl-carrier protein]  (cytosol)
   Genes: NP_414722.1 or NP_415474.1

34. rxn07579, EC 1.3.1.9
   H+ + NADH + (2E)-Octadecenoyl-[acp] → NAD + Stearoyl-[acyl-carrier protein]  (cytosol)
   Genes: NP_415804.1
   KEGG R07765; MetaNetX MNXR111353

35. 3-oxoacyl-[acyl-carrier-protein] synthase (n-C12:1), EC 2.3.1.41
   H+ + Malonyl-acyl-carrierprotein- + cis-dec-3-enoyl-[acyl-carrier protein] → CO2 + ACP + 3-oxo-cis-dodec-5-enoyl-[acyl-carrier protein]  (cytosol)
   Genes: NP_415613.1 or NP_416826.1

36. 3-oxoacyl-[acyl-carrier-protein] reductase (n-C12:1), EC 1.1.1.100
   H+ + NADPH + 3-oxo-cis-dodec-5-enoyl-[acyl-carrier protein] ⇌ NADP + (R)-3-hydroxy-cis-dodec-5-enoyl-[acyl-carrier protein]  (cytosol)
   Genes: NP_415611.1

37. 3-hydroxyacyl-[acyl-carrier-protein] dehydratase (n-C12:1), EC 4.2.1.59, 4.2.1.58, 4.2.1.60, 4.2.1.61
   (R)-3-hydroxy-cis-dodec-5-enoyl-[acyl-carrier protein] → H2O + trans-3-cis-5-dodecenoyl-[acyl-carrier protein]  (cytosol)
   Genes: NP_414722.1 or NP_415474.1

38. enoyl-[acyl-carrier-protein] reductase (NADH) (n-C12:1), EC 1.3.1.9
   H+ + NADH + trans-3-cis-5-dodecenoyl-[acyl-carrier protein] ⇌ NAD + cis-dodec-5-enoyl-[acyl-carrier protein]  (cytosol)
   Genes: NP_415804.1

39. 3-oxoacyl-[acyl-carrier-protein] synthase (n-C14:1), EC 2.3.1.41
   H+ + Malonyl-acyl-carrierprotein- + cis-dodec-5-enoyl-[acyl-carrier protein] → CO2 + ACP + 3-oxo-cis-myristol-7-eoyl-[acyl-carrier protein]  (cytosol)
   Genes: NP_415613.1 or NP_416826.1

40. 3-oxoacyl-[acyl-carrier-protein] reductase (n-C14:1), EC 1.1.1.100
   H+ + NADPH + 3-oxo-cis-myristol-7-eoyl-[acyl-carrier protein] ⇌ NADP + (R)-3-hydroxy-cis-myristol-7-eoyl-[acyl-carrier protein]  (cytosol)
   Genes: NP_415611.1

41. 3-hydroxyacyl-[acyl-carrier-protein] dehydratase (n-C14:1), EC 4.2.1.59, 4.2.1.58, 4.2.1.60, 4.2.1.61
   (R)-3-hydroxy-cis-myristol-7-eoyl-[acyl-carrier protein] → H2O + trans-3-cis-7-myristoleoyl-[acyl-carrier protein]  (cytosol)
   Genes: NP_414722.1 or NP_415474.1

42. enoyl-[acyl-carrier-protein] reductase (NADH) (n-C14:1), EC 1.3.1.9
   H+ + NADH + trans-3-cis-7-myristoleoyl-[acyl-carrier protein] ⇌ NAD + Tetradecenoyl-ACP  (cytosol)
   Genes: NP_415804.1

43. 3-oxoacyl-[acyl-carrier-protein] synthase (n-C16:1), EC 2.3.1.41
   H+ + Malonyl-acyl-carrierprotein- + Tetradecenoyl-ACP → CO2 + ACP + 3-oxo-cis-palm-9-eoyl-[acyl-carrier protein]  (cytosol)
   Genes: NP_415613.1 or NP_416826.1

44. 3-oxoacyl-[acyl-carrier-protein] reductase (n-C16:1), EC 1.1.1.100
   H+ + NADPH + 3-oxo-cis-palm-9-eoyl-[acyl-carrier protein] ⇌ NADP + (R)-3-hydroxy-cis-palm-9-eoyl-[acyl-carrier protein]  (cytosol)
   Genes: NP_415611.1

45. 3-hydroxyacyl-[acyl-carrier-protein] dehydratase (n-C16:1), EC 4.2.1.59, 4.2.1.58, 4.2.1.60, 4.2.1.61
   (R)-3-hydroxy-cis-palm-9-eoyl-[acyl-carrier protein] → H2O + trans-3-cis-9-palmitoleoyl-[acyl-carrier protein]  (cytosol)
   Genes: NP_414722.1 or NP_415474.1

46. enoyl-[acyl-carrier-protein] reductase (NADH) (n-C16:1), EC 1.3.1.9
   H+ + NADH + trans-3-cis-9-palmitoleoyl-[acyl-carrier protein] ⇌ NAD + Hexadecenoyl-ACP  (cytosol)
   Genes: NP_415804.1

47. 3-oxoacyl-[acyl-carrier-protein] synthase (n-C18:1), EC 2.3.1.41
   H+ + Malonyl-acyl-carrierprotein- + Hexadecenoyl-ACP → CO2 + ACP + 3-oxo-cis-vacc-11-enoyl-[acyl-carrier protein]  (cytosol)
   Genes: NP_415613.1 or NP_416826.1

48. 3-oxoacyl-[acyl-carrier-protein] reductase (n-C18:1), EC 1.1.1.100
   H+ + NADPH + 3-oxo-cis-vacc-11-enoyl-[acyl-carrier protein] ⇌ NADP + (R)-3-hydroxy-cis-vacc-11-enoyl-[acyl-carrier protein]  (cytosol)
   Genes: NP_415611.1

49. 3-hydroxyacyl-[acyl-carrier-protein] dehydratase (n-C18:1), EC 4.2.1.59, 4.2.1.58, 4.2.1.60, 4.2.1.61
   (R)-3-hydroxy-cis-vacc-11-enoyl-[acyl-carrier protein] → H2O + trans-3-cis-11-vacceoyl-[acyl-carrier protein]  (cytosol)
   Genes: NP_414722.1 or NP_415474.1

50. enoyl-[acyl-carrier-protein] reductase (NADH) (n-C18:1), EC 1.3.1.9
   H+ + NADH + trans-3-cis-11-vacceoyl-[acyl-carrier protein] ⇌ NAD + Octadecenoyl-ACP  (cytosol)
   Genes: NP_415804.1

51. b-ketoacyl synthetase (Iso-C14:0), EC 2.3.1.41
   12 H+ + 8 NADPH + 4 Malonyl-acyl-carrierprotein- + Iso-C6:0 ACP → 4 H2O + 4 CO2 + 8 NADP + 4 ACP + Iso-C14:0 ACP  (cytosol)
   Genes: NP_415613.1 or NP_416826.1

52. b-ketoacyl synthetase (Iso-C15:0), EC 2.3.1.41
   12 H+ + 8 NADPH + 4 Malonyl-acyl-carrierprotein- + Iso-C7:0 ACP → 4 H2O + 4 CO2 + 8 NADP + 4 ACP + iso-C15:0 ACP  (cytosol)
   Genes: NP_415613.1 or NP_416826.1

53. b-ketoacyl synthetase (C15:0), EC 2.3.1.41
   15 H+ + 10 NADPH + 5 Malonyl-acyl-carrierprotein- + Fatty Acid (n-C5:0 ACP) → 5 H2O + 5 CO2 + 10 NADP + 5 ACP + pentadecanoyl-ACP (n-C15:0ACP)  (cytosol)
   Genes: NP_415613.1 or NP_416826.1

54. b-ketoacyl synthetase (Iso-C16:0), EC 2.3.1.41
   15 H+ + 10 NADPH + 5 Malonyl-acyl-carrierprotein- + Iso-C6:0 ACP → 5 H2O + 5 CO2 + 10 NADP + 5 ACP + Iso-C16:0 ACP  (cytosol)
   Genes: NP_415613.1 or NP_416826.1

55. b-ketoacyl synthetase (C17:0), EC 2.3.1.41
   18 H+ + 12 NADPH + 6 Malonyl-acyl-carrierprotein- + Fatty Acid (n-C5:0 ACP) → 6 H2O + 6 CO2 + 12 NADP + 6 ACP + heptadecanoyl-ACP (n-C17:0ACP)  (cytosol)
   Genes: NP_415613.1 or NP_416826.1

56. MALONYL-ACPDECARBOX-RXN, EC 2.3.1.41
   H+ + Malonyl-acyl-carrierprotein- → CO2 + Acetyl-ACP  (cytosol)
   Genes: NP_415613.1 or NP_416826.1

57. Acyl-[acyl-carrier-protein]:malonyl-[acyl-carrier-protein] C-acyltransferase (decarboxylating), EC 2.3.1.180
   H+ + Malonyl-acyl-carrierprotein- + Acetyl-ACP → CO2 + Acetoacetyl-ACP + ACP  (cytosol)
   Genes: NP_414579.4 or NP_415609.1 or NP_415613.1 or NP_416216.5 or NP_416319.1 or NP_416826.1
   KEGG R04355; MetaNetX MNXR100912